A KEGG organism pathway
Organism: Yersinia massiliensis (Prokaryotes > Bacteria > Enterobacteria > Yersinia) (part 1 of 2)
Genes are placed on KEGG's reference pathway by orthology. The organism may not use every step.

[Reaction sequence 1]
(1) beta-D-Glucose 6-phosphate <=> D-Glucono-1,5-lactone 6-phosphate. beta-D-Glucose 6-phosphate + NADP+ <=> D-Glucono-1,5-lactone 6-phosphate + NADPH + H+ (R02736, EC 1.1.1.363, 1.1.1.49). Catalysed by glucose-6-phosphate 1-dehydrogenase: zwf (DA391_12170). Alternatively: beta-D-Glucose 6-phosphate + NAD+ <=> D-Glucono-1,5-lactone 6-phosphate + NADH + H+ (R10907, EC 1.1.1.363). Catalysed by glucose-6-phosphate 1-dehydrogenase: zwf.
(2) D-Glucono-1,5-lactone 6-phosphate <=> 6-Phospho-D-gluconate. D-Glucono-1,5-lactone 6-phosphate + H2O <=> 6-Phospho-D-gluconate (R02035, EC 3.1.1.31). Catalysed by 6-phosphogluconolactonase: DA391_07185.
(3) 6-Phospho-D-gluconate <=> D-Ribulose 5-phosphate. 6-Phospho-D-gluconate + NADP+ <=> D-Ribulose 5-phosphate + CO2 + NADPH + H+ (R01528, EC 1.1.1.44). Catalysed by 6-phosphogluconate dehydrogenase: DA391_07920. Alternatively: 6-Phospho-D-gluconate + NAD+ <=> D-Ribulose 5-phosphate + CO2 + NADH + H+ (R10221, EC 1.1.1.343). Catalysed by 6-phosphogluconate dehydrogenase: DA391_07920.
(4) D-Ribulose 5-phosphate <=> D-Xylulose 5-phosphate (R01529, EC 5.1.3.1). Catalysed by ribulose-phosphate 3-epimerase: DA391_00935.
(5) From the product of step 3: D-Ribulose 5-phosphate <=> D-Ribose 5-phosphate. D-Ribose 5-phosphate <=> D-Ribulose 5-phosphate (R01056, EC 5.3.1.6). Catalysed by ribose 5-phosphate isomerase A: DA391_04340; ribose 5-phosphate isomerase B: rpiB (DA391_13805).
(6) D-Ribose 5-phosphate + D-Xylulose 5-phosphate <=> Sedoheptulose 7-phosphate + D-Glyceraldehyde 3-phosphate. Sedoheptulose 7-phosphate + D-Glyceraldehyde 3-phosphate <=> D-Ribose 5-phosphate + D-Xylulose 5-phosphate (R01641, EC 2.2.1.1). Catalysed by transketolase: tkt (DA391_04295), DA391_17645, DA391_17650.
(7) Sedoheptulose 7-phosphate + D-Glyceraldehyde 3-phosphate <=> D-Erythrose 4-phosphate + D-Fructose 6-phosphate (R08575, EC 2.2.1.2). Catalysed by transaldolase: tal (DA391_19025).
(8) D-Erythrose 4-phosphate + D-Xylulose 5-phosphate <=> D-Fructose 6-phosphate + D-Glyceraldehyde 3-phosphate. D-Fructose 6-phosphate + D-Glyceraldehyde 3-phosphate <=> D-Erythrose 4-phosphate + D-Xylulose 5-phosphate (R01067, EC 2.2.1.1). Catalysed by transketolase: tkt, DA391_17645, DA391_17650.
(9) D-Fructose 6-phosphate <=> alpha-D-Glucose 6-phosphate. alpha-D-Glucose 6-phosphate <=> D-Fructose 6-phosphate (R13199, EC 5.3.1.9). Catalysed by glucose-6-phosphate isomerase: DA391_01510.
(10) alpha-D-Glucose 6-phosphate <=> beta-D-Glucose 6-phosphate (R02739, EC 5.1.3.15, 5.3.1.9). Catalysed by glucose-6-phosphate 1-epimerase: DA391_10610; glucose-6-phosphate isomerase: DA391_01510.

[Reaction sequence 2]
(1) D-Galacturonate <=> D-Tagaturonate (R01983, EC 5.3.1.12). Catalysed by glucuronate isomerase: DA391_02355.
(2) D-Tagaturonate <=> D-Altronate. D-Altronate + NAD+ <=> D-Tagaturonate + NADH + H+ (R02555, EC 1.1.1.58). Catalysed by tagaturonate reductase: DA391_02360, DA391_09895.
(3) D-Altronate <=> 2-Dehydro-3-deoxy-D-gluconate. D-Altronate <=> 2-Dehydro-3-deoxy-D-gluconate + H2O (R01540, EC 4.2.1.7). Catalysed by altronate hydrolase: DA391_02365.
(4) 2-Dehydro-3-deoxy-D-gluconate <=> 2-Dehydro-3-deoxy-6-phospho-D-gluconate. ATP + 2-Dehydro-3-deoxy-D-gluconate <=> ADP + 2-Dehydro-3-deoxy-6-phospho-D-gluconate (R01541, EC 2.7.1.45). Catalysed by 2-dehydro-3-deoxygluconokinase: DA391_00485.
(5) 2-Dehydro-3-deoxy-6-phospho-D-gluconate <=> Pyruvate + D-Glyceraldehyde 3-phosphate. 2-Dehydro-3-deoxy-6-phospho-D-gluconate <=> D-Glyceraldehyde 3-phosphate + Pyruvate (R05605, EC 4.1.2.14). Catalysed by 2-dehydro-3-deoxyphosphogluconate aldolase / (4S)-4-hydroxy-2-oxoglutarate aldolase: DA391_02425, DA391_12165.

[Reaction sequence 3]
(1) Sulfate <=> Adenylyl sulfate. ATP + Sulfate <=> Diphosphate + Adenylyl sulfate (R00529, EC 2.7.7.4). Catalysed by sulfate adenylyltransferase subunit 1: DA391_18240; sulfate adenylyltransferase subunit 2: DA391_18245.
(2) Adenylyl sulfate <=> 3'-Phosphoadenylyl sulfate. ATP + Adenylyl sulfate <=> ADP + 3'-Phosphoadenylyl sulfate (R00509, EC 2.7.1.25). Catalysed by adenylylsulfate kinase: cysC (DA391_18235).
(3) 3'-Phosphoadenylyl sulfate <=> Sulfite. Thioredoxin + 3'-Phosphoadenylyl sulfate <=> Thioredoxin disulfide + Sulfite + Adenosine 3',5'-bisphosphate (R02021, EC 1.8.4.8). Catalysed by phosphoadenosine phosphosulfate reductase: DA391_18260.
(4) Sulfite <=> Hydrogen sulfide. Hydrogen sulfide + 3 NADP+ + 3 H2O <=> Sulfite + 3 NADPH + 3 H+ (R00858, EC 1.8.1.2). Catalysed by sulfite reductase (NADPH) flavoprotein alpha-component: cysJ (DA391_18270); sulfite reductase (NADPH) hemoprotein beta-component: DA391_18265.

[Reaction sequence 4]
(1) Nitrate => Nitrite. Nitrite + Acceptor + H2O <=> Nitrate + Reduced acceptor (R00798, EC 1.7.99.-). Catalysed by nitrate reductase / nitrite oxidoreductase, alpha subunit: DA391_06845; nitrate reductase / nitrite oxidoreductase, beta subunit: narH (DA391_06840); nitrate reductase gamma subunit: narI (DA391_06830); nitrate reductase (cytochrome): DA391_06210; nitrate reductase (cytochrome), electron transfer subunit: napB (DA391_06215). Alternatively: Nitrate + Hydroquinone <=> Nitrite + Quinone + H2O (R09497, EC 1.7.5.1). Catalysed by nitrate reductase / nitrite oxidoreductase, alpha subunit: DA391_06845; nitrate reductase / nitrite oxidoreductase, beta subunit: narH; nitrate reductase gamma subunit: narI. Alternatively: 2 Ferrocytochrome + Nitrate <=> 2 Ferricytochrome + Nitrite + H2O (R03071, EC 1.9.6.1). Catalysed by nitrate reductase (cytochrome): DA391_06210.
(2) Nitrite <=> Ammonia. Ammonia + 3 NAD+ + 2 H2O <=> Nitrite + 3 NADH + 3 H+ (R00787, EC 1.7.1.15). Catalysed by nitrite reductase (NADH) large subunit: DA391_00965; nitrite reductase (NADH) small subunit: nirD (DA391_00960). Alternatively: Ammonia + 2 H2O + 6 Ferricytochrome c <=> Nitrite + 6 Ferrocytochrome c + 6 H+ (R05712, EC 1.7.2.2). Catalysed by nitrite reductase (cytochrome c-552): nrfA (DA391_13760).

[Reaction sequence 5]
(1) Acetyl-CoA <=> Acetyl phosphate. Acetyl-CoA + Orthophosphate <=> CoA + Acetyl phosphate (R00230, EC 2.3.1.8). Catalysed by phosphate acetyltransferase: DA391_15385.
(2) Acetyl phosphate <=> Acetate. ATP + Acetate <=> ADP + Acetyl phosphate (R00315, EC 2.7.2.1). Catalysed by acetate kinase: DA391_15380.

[Reaction sequence 6]
(1) Phosphoenolpyruvate + CO2 <=> Oxaloacetate. Orthophosphate + Oxaloacetate <=> H2O + Phosphoenolpyruvate + CO2 (R00345, EC 4.1.1.31). Catalysed by phosphoenolpyruvate carboxylase: DA391_22280.
(2) Oxaloacetate <=> (S)-Malate. (S)-Malate + NAD+ <=> Oxaloacetate + NADH + H+ (R00342, EC 1.1.1.37). Catalysed by malate dehydrogenase: DA391_19935.

[Reaction sequence 7 (genes listed for only part of it)]
(1) CO2 + D-Ribulose 1,5-bisphosphate <=> 3-Phospho-D-glycerate. Reaction R00024. No gene is listed for this step.
(2) 3-Phospho-D-glycerate <=> 3-Phospho-D-glyceroyl phosphate. ATP + 3-Phospho-D-glycerate <=> ADP + 3-Phospho-D-glyceroyl phosphate (R01512, EC 2.7.2.3). Catalysed by phosphoglycerate kinase: DA391_04305.
(3) 3-Phospho-D-glyceroyl phosphate <=> D-Glyceraldehyde 3-phosphate. D-Glyceraldehyde 3-phosphate + Orthophosphate + NAD+ <=> 3-Phospho-D-glyceroyl phosphate + NADH + H+ (R01061, EC 1.2.1.12). Catalysed by glyceraldehyde 3-phosphate dehydrogenase (phosphorylating): DA391_10625.
(4) D-Glyceraldehyde 3-phosphate <=> Glycerone phosphate (R01015, EC 5.3.1.1). Catalysed by triosephosphate isomerase (TIM): DA391_22395.
(5) D-Glyceraldehyde 3-phosphate + Glycerone phosphate <=> D-Fructose 1,6-bisphosphate. D-Fructose 1,6-bisphosphate <=> Glycerone phosphate + D-Glyceraldehyde 3-phosphate (R01068, EC 4.1.2.13). Catalysed by fructose-bisphosphate aldolase, class II: DA391_04310.
(6) D-Fructose 1,6-bisphosphate <=> D-Fructose 6-phosphate. D-Fructose 1,6-bisphosphate + H2O <=> D-Fructose 6-phosphate + Orthophosphate (R00762, EC 3.1.3.11). Catalysed by fructose-1,6-bisphosphatase II: glpX (DA391_22295); fructose-1,6-bisphosphatase I: DA391_19955.
(7) D-Fructose 6-phosphate + D-Glyceraldehyde 3-phosphate <=> D-Erythrose 4-phosphate + D-Xylulose 5-phosphate. Reaction R01067 (tkt, DA391_17645, DA391_17650), as in step 8 of reaction sequence 1.
(8) D-Erythrose 4-phosphate + Glycerone phosphate <=> Sedoheptulose 1,7-bisphosphate. Sedoheptulose 1,7-bisphosphate <=> Glycerone phosphate + D-Erythrose 4-phosphate (R01829, EC 4.1.2.13). Catalysed by fructose-bisphosphate aldolase, class II: DA391_04310.
(9) From the product of step 7: D-Erythrose 4-phosphate + D-Fructose 6-phosphate <=> Sedoheptulose 7-phosphate + D-Glyceraldehyde 3-phosphate. Reaction R08575 (tal), as in step 7 of reaction sequence 1.
(10) From the product of step 8: Sedoheptulose 1,7-bisphosphate <=> Sedoheptulose 7-phosphate. Reaction R01845. No gene is listed for this step.
(11) Sedoheptulose 7-phosphate + D-Glyceraldehyde 3-phosphate <=> D-Ribose 5-phosphate + D-Xylulose 5-phosphate. Reaction R01641 (tkt, DA391_17645, DA391_17650), as in step 6 of reaction sequence 1.
(12) D-Ribose 5-phosphate <=> D-Ribulose 5-phosphate. Reaction R01056 (DA391_04340, rpiB), as in step 5 of reaction sequence 1.
(13) From the product of step 11: D-Xylulose 5-phosphate <=> D-Ribulose 5-phosphate. Reaction R01529 (DA391_00935), as in step 4 of reaction sequence 1.
(14) D-Ribulose 5-phosphate <=> D-Ribulose 1,5-bisphosphate. ATP + D-Ribulose 5-phosphate <=> ADP + D-Ribulose 1,5-bisphosphate (R01523, EC 2.7.1.19). Catalysed by phosphoribulokinase: DA391_01085.

[Reaction sequence 8 (genes listed for only part of it)]
(1) Acetyl-CoA <=> Pyruvate. 2 Reduced ferredoxin + Acetyl-CoA + CO2 + 2 H+ <=> 2 Oxidized ferredoxin + Pyruvate + CoA (R01196, EC 1.2.7.1). Catalysed by pyruvate-ferredoxin/flavodoxin oxidoreductase: nifJ (DA391_11590). Alternatively: Pyruvate + CoA + Oxidized flavodoxin <=> Acetyl-CoA + CO2 + Reduced flavodoxin (R10866, EC 1.2.8.1). Catalysed by pyruvate-ferredoxin/flavodoxin oxidoreductase: nifJ.
(2) Pyruvate <=> Phosphoenolpyruvate. ATP + Pyruvate + H2O <=> AMP + Phosphoenolpyruvate + Orthophosphate (R00199, EC 2.7.9.2). Catalysed by pyruvate, water dikinase: DA391_11975.
(3) Phosphoenolpyruvate <=> Oxaloacetate. Reaction R00345 (DA391_22280), as in step 1 of reaction sequence 6.
(4) Oxaloacetate <=> (S)-Malate. Reaction R00342 (DA391_19935), as in step 2 of reaction sequence 6.
(5) (S)-Malate <=> Fumarate. (S)-Malate <=> Fumarate + H2O (R01082, EC 4.2.1.2). Catalysed by fumarate hydratase, class I: DA391_17780; fumarate hydratase, class II: fumC (DA391_11210).
(6) Fumarate <=> Succinate. Quinone + Succinate <=> Hydroquinone + Fumarate (R02164, EC 1.3.5.1). Catalysed by succinate dehydrogenase flavoprotein subunit: DA391_15605; succinate dehydrogenase iron-sulfur subunit: sdhB (DA391_15600); succinate dehydrogenase cytochrome b subunit: DA391_15615; succinate dehydrogenase membrane anchor subunit: DA391_15610; succinate dehydrogenase flavoprotein subunit: DA391_20465; succinate dehydrogenase iron-sulfur subunit: DA391_20470; succinate dehydrogenase subunit C: DA391_20475; succinate dehydrogenase subunit D: DA391_20480.
(7) Succinate <=> Succinyl-CoA. ATP + Succinate + CoA <=> ADP + Orthophosphate + Succinyl-CoA (R00405, EC 6.2.1.5). Catalysed by succinyl-CoA synthetase alpha subunit: DA391_15580; succinyl-CoA synthetase beta subunit: DA391_15585.
(8) Succinyl-CoA <=> 2-Oxoglutarate. Reaction R01197. No gene is listed for this step.
(9) 2-Oxoglutarate <=> Isocitrate. Isocitrate + NADP+ <=> 2-Oxoglutarate + CO2 + NADPH + H+ (R00267, EC 1.1.1.42). Catalysed by isocitrate dehydrogenase: DA391_13345.
(10) Isocitrate <=> cis-Aconitate. Isocitrate <=> cis-Aconitate + H2O (R01900, EC 4.2.1.3). Catalysed by aconitate hydratase 2 / 2-methylisocitrate dehydratase: acnB (DA391_18505); aconitate hydratase A / 2-methylisocitrate dehydratase: acnA (DA391_10955).
(11) cis-Aconitate <=> Citrate. Citrate <=> cis-Aconitate + H2O (R01325, EC 4.2.1.3). Catalysed by aconitate hydratase 2 / 2-methylisocitrate dehydratase: acnB; aconitate hydratase A / 2-methylisocitrate dehydratase: acnA.
(12) Citrate <=> (3S)-Citryl-CoA. Reaction R01322. No gene is listed for this step.
(13) (3S)-Citryl-CoA <=> Oxaloacetate + Acetyl-CoA. Reaction R00354. No gene is listed for this step.

[Reaction sequence 9 (genes listed for only part of it)]
(1) Ascorbate <=> L-Ascorbate 6-phosphate. Protein N(pi)-phospho-L-histidine + Ascorbate <=> Protein histidine + L-Ascorbate 6-phosphate (R07671, EC 2.7.1.194). Catalysed by ascorbate PTS system EIIA or EIIAB component: cmtB (DA391_15395); ascorbate PTS system EIIB component: DA391_15400; ascorbate PTS system EIIC component: DA391_15405.
(2) L-Ascorbate 6-phosphate <=> 3-Dehydro-L-gulonate 6-phosphate. Reaction R07677. No gene is listed for this step.
(3) 3-Dehydro-L-gulonate 6-phosphate <=> L-Xylulose 5-phosphate. 3-Dehydro-L-gulonate 6-phosphate + H+ <=> L-Xylulose 5-phosphate + CO2 (R07125, EC 4.1.1.85). Catalysed by 3-dehydro-L-gulonate-6-phosphate decarboxylase: DA391_10445.
(4) L-Xylulose 5-phosphate <=> L-Ribulose 5-phosphate. L-Ribulose 5-phosphate <=> L-Xylulose 5-phosphate (R03244, EC 5.1.3.22). Catalysed by L-ribulose-5-phosphate 3-epimerase: DA391_10440, DA391_17770.
(5) L-Ribulose 5-phosphate <=> D-Xylulose 5-phosphate (R05850, EC 5.1.3.4). Catalysed by L-ribulose-5-phosphate 4-epimerase: araD (DA391_11005), DA391_17740.

[Further reactions]
- Acetyl-CoA <=> Malonyl-CoA. ATP + Acetyl-CoA + HCO3- <=> ADP + Orthophosphate + Malonyl-CoA (R00742, EC 6.4.1.2). Catalysed by acetyl-CoA carboxylase, biotin carboxylase subunit: accC (DA391_01800); acetyl-CoA carboxylase carboxyl transferase subunit alpha: DA391_04925; acetyl-CoA carboxylase carboxyl transferase subunit beta: DA391_07105; acetyl-CoA carboxylase biotin carboxyl carrier protein: DA391_01805.
- 3-Hydroxypropionyl-CoA <=> Propenoyl-CoA. 3-Hydroxypropionyl-CoA <=> Propenoyl-CoA + H2O (R03045, EC 4.2.1.17). Catalysed by 3-hydroxyacyl-CoA dehydrogenase / enoyl-CoA hydratase / 3-hydroxybutyryl-CoA epimerase: fadJ (DA391_06955); 3-hydroxyacyl-CoA dehydrogenase / enoyl-CoA hydratase / 3-hydroxybutyryl-CoA epimerase / enoyl-CoA isomerase: fadB (DA391_21505).
- Propenoyl-CoA <=> Propanoyl-CoA. Propanoyl-CoA + NADP+ <=> Propenoyl-CoA + NADPH + H+ (R00919, EC 1.3.1.-). Catalysed by acrylyl-CoA reductase (NADPH): DA391_01825.
- Crotonoyl-CoA <=> (S)-3-Hydroxybutanoyl-CoA. (S)-3-Hydroxybutanoyl-CoA <=> Crotonoyl-CoA + H2O (R03026, EC 4.2.1.17). Catalysed by 3-hydroxyacyl-CoA dehydrogenase / enoyl-CoA hydratase / 3-hydroxybutyryl-CoA epimerase: fadJ; 3-hydroxyacyl-CoA dehydrogenase / enoyl-CoA hydratase / 3-hydroxybutyryl-CoA epimerase / enoyl-CoA isomerase: fadB.
- (S)-3-Hydroxybutanoyl-CoA <=> Acetoacetyl-CoA. (S)-3-Hydroxybutanoyl-CoA + NAD+ <=> Acetoacetyl-CoA + NADH + H+ (R01975, EC 1.1.1.35). Catalysed by 3-hydroxyacyl-CoA dehydrogenase / enoyl-CoA hydratase / 3-hydroxybutyryl-CoA epimerase: fadJ; 3-hydroxyacyl-CoA dehydrogenase / enoyl-CoA hydratase / 3-hydroxybutyryl-CoA epimerase / enoyl-CoA isomerase: fadB.
- Acetoacetyl-CoA <=> Acetyl-CoA. 2 Acetyl-CoA <=> CoA + Acetoacetyl-CoA (R00238, EC 2.3.1.16). Catalysed by acetyl-CoA acyltransferase: fadI (DA391_06950), DA391_21510.
- 2-Hydroxymuconate <=> gamma-Oxalocrotonate (R03966, EC 5.3.2.6). Catalysed by 4-oxalocrotonate tautomerase: DA391_00495.
- Acetaldehyde <=> Acetyl-CoA. Acetaldehyde + CoA + NAD+ <=> Acetyl-CoA + NADH + H+ (R00228, EC 1.2.1.10). Catalysed by acetaldehyde dehydrogenase / alcohol dehydrogenase: DA391_10745.
- 2-Hydroxy-5-methyl-cis,cis-muconate <=> 2-Oxo-5-methyl-cis-muconate (R05389, EC 5.3.2.6). Catalysed by 4-oxalocrotonate tautomerase: DA391_00495.
- Oxaloacetate + Acetyl-CoA <=> Citrate. Citrate + CoA <=> Acetyl-CoA + H2O + Oxaloacetate (R00351, EC 2.3.3.1). Catalysed by citrate synthase: gltA (DA391_15620).
- Isocitrate <=> Oxalosuccinate. Isocitrate + NADP+ <=> Oxalosuccinate + NADPH + H+ (R01899, EC 1.1.1.42). Catalysed by isocitrate dehydrogenase: DA391_13345.
- Oxalosuccinate <=> 2-Oxoglutarate. Oxalosuccinate <=> 2-Oxoglutarate + CO2 (R00268, EC 1.1.1.42). Catalysed by isocitrate dehydrogenase: DA391_13345.
- 2-Oxoglutarate <=> L-Glutamate. L-Glutamate + NADP+ + H2O <=> 2-Oxoglutarate + Ammonia + NADPH + H+ (R00248, EC 1.4.1.13, 1.4.1.4). Catalysed by glutamate dehydrogenase (NADP+): DA391_00550; glutamate synthase (NADPH) large chain: DA391_02200; glutamate synthase (NADPH) small chain: DA391_02195.
- 5-Oxopentanoate <=> Glutarate. 5-Oxopentanoate + NAD+ + H2O <=> Glutarate + NADH + H+ (R02401, EC 1.2.1.20). Catalysed by succinate-semialdehyde dehydrogenase / glutarate-semialdehyde dehydrogenase: DA391_01895.
- L-Lysine <=> D-Lysine (R00460, EC 5.1.1.10). Catalysed by amino-acid racemase: DA391_07030.
- 2-Oxoadipate <=> (R)-2-Hydroxyglutarate. 2-Oxoadipate + Oxygen <=> (R)-2-Hydroxyglutarate + CO2 (R13011, EC 1.13.11.93). Catalysed by 2-oxoadipate dioxygenase/decarboxylase: DA391_14375.
- (R)-2-Hydroxyglutarate <=> 2-Oxoglutarate (R13036, EC 1.1.-.-). Catalysed by (R)-2-hydroxyglutarate dehydrogenase: DA391_11960.
- Glycine <=> L-Serine. 5,10-Methylenetetrahydrofolate + Glycine + H2O <=> Tetrahydrofolate + L-Serine (R00945, EC 2.1.2.1). Catalysed by glycine hydroxymethyltransferase: DA391_05640.
- Hydroxypyruvate <=> D-Glycerate. D-Glycerate + NAD+ <=> Hydroxypyruvate + NADH + H+ (R01388, EC 1.1.1.81). Catalysed by glyoxylate/hydroxypyruvate/2-ketogluconate reductase: DA391_00085; glyoxylate/hydroxypyruvate reductase: DA391_12320.
- D-Glycerate <=> 2-Phospho-D-glycerate. D-Glycerate + ATP <=> 2-Phospho-D-glycerate + ADP (R08572, EC 2.7.1.165). Catalysed by glycerate 2-kinase: DA391_20580, DA391_20595.
- 2-Phospho-D-glycerate <=> Phosphoenolpyruvate. 2-Phospho-D-glycerate <=> Phosphoenolpyruvate + H2O (R00658, EC 4.2.1.11). Catalysed by enolase 1/2/3: DA391_18290.
- 5-Carboxy-2-pentenoyl-CoA <=> (3S)-3-Hydroxyadipyl-CoA. 5-Carboxy-2-pentenoyl-CoA + H2O <=> (3S)-3-Hydroxyadipyl-CoA (R06942, EC 4.2.1.17). Catalysed by 3-hydroxyacyl-CoA dehydrogenase / enoyl-CoA hydratase / 3-hydroxybutyryl-CoA epimerase: fadJ; 3-hydroxyacyl-CoA dehydrogenase / enoyl-CoA hydratase / 3-hydroxybutyryl-CoA epimerase / enoyl-CoA isomerase: fadB.
- (3S)-3-Hydroxyadipyl-CoA <=> 3-Oxoadipyl-CoA. (3S)-3-Hydroxyadipyl-CoA + NAD+ <=> 3-Oxoadipyl-CoA + NADH + H+ (R06941, EC 1.1.1.35). Catalysed by 3-hydroxyacyl-CoA dehydrogenase / enoyl-CoA hydratase / 3-hydroxybutyryl-CoA epimerase: fadJ; 3-hydroxyacyl-CoA dehydrogenase / enoyl-CoA hydratase / 3-hydroxybutyryl-CoA epimerase / enoyl-CoA isomerase: fadB.
- 3-Oxoadipyl-CoA <=> Succinyl-CoA. Succinyl-CoA + Acetyl-CoA <=> CoA + 3-Oxoadipyl-CoA (R00829, EC 2.3.1.16). Catalysed by acetyl-CoA acyltransferase: fadI, DA391_21510.
- Acetate <=> Acetyl-CoA. ATP + Acetate + CoA <=> AMP + Diphosphate + Acetyl-CoA (R00235, EC 6.2.1.1). Catalysed by acetyl-CoA synthetase: acs (DA391_21240).
- CO2 <=> Formate. CO2 + Hydrogen <=> Formate (R12754, EC 1.17.98.5). Catalysed by formate dehydrogenase (hydrogenase) / hydrogen-dependent carbon dioxide reductase: DA391_07705, DA391_20560.
- Formate + Tetrahydrofolate <=> 10-Formyltetrahydrofolate. Tetrahydrofolate + Formate + ATP <=> ADP + Orthophosphate + 10-Formyltetrahydrofolate (R00943, EC 6.3.4.3). Catalysed by formate--tetrahydrofolate ligase: DA391_11100.
- 10-Formyltetrahydrofolate <=> 5,10-Methenyltetrahydrofolate. 5,10-Methenyltetrahydrofolate + H2O <=> 10-Formyltetrahydrofolate + H+ (R01655, EC 3.5.4.9). Catalysed by methylenetetrahydrofolate dehydrogenase (NADP+) / methenyltetrahydrofolate cyclohydrolase: DA391_16480.
- 5,10-Methenyltetrahydrofolate <=> 5,10-Methylenetetrahydrofolate. 5,10-Methylenetetrahydrofolate + NADP+ <=> 5,10-Methenyltetrahydrofolate + NADPH (R01220, EC 1.5.1.5). Catalysed by methylenetetrahydrofolate dehydrogenase (NADP+) / methenyltetrahydrofolate cyclohydrolase: DA391_16480.
- 5,10-Methylenetetrahydrofolate <=> 5-Methyltetrahydrofolate. 5-Methyltetrahydrofolate + NAD+ <=> 5,10-Methylenetetrahydrofolate + NADH + H+ (R07168, EC 1.5.1.54). Catalysed by methylenetetrahydrofolate reductase (NADH): metF (DA391_22380).
- (2R)-3-Sulfolactate <=> 3-Sulfopyruvate. (2R)-3-Sulfolactate + NAD+ <=> 3-Sulfopyruvate + NADH + H+ (R07136, EC 1.1.1.37). Catalysed by malate dehydrogenase: DA391_19935.
- L-Aspartate <=> 4-Phospho-L-aspartate. ATP + L-Aspartate <=> ADP + 4-Phospho-L-aspartate (R00480, EC 2.7.2.4). Catalysed by aspartate kinase: DA391_01505; bifunctional aspartokinase / homoserine dehydrogenase 1: DA391_19050; bifunctional aspartokinase / homoserine dehydrogenase 2: metL (DA391_22375).
- 4-Phospho-L-aspartate <=> L-Aspartate 4-semialdehyde. L-Aspartate 4-semialdehyde + Orthophosphate + NADP+ <=> 4-Phospho-L-aspartate + NADPH + H+ (R02291, EC 1.2.1.11). Catalysed by aspartate-semialdehyde dehydrogenase: asd (DA391_00680).
- 3-Oxopropanoate <=> Acetyl-CoA. 3-Oxopropanoate + CoA + NAD+ <=> Acetyl-CoA + CO2 + NADH + H+ (R00705, EC 1.2.1.18, 1.2.1.27). Catalysed by malonate-semialdehyde dehydrogenase (acetylating) / methylmalonate-semialdehyde dehydrogenase: mmsA (DA391_00610).
- 3-Oxopropanoate <=> Acetyl-CoA. 3-Oxopropanoate + CoA + NADP+ <=> Acetyl-CoA + CO2 + NADPH + H+ (R00706, EC 1.2.1.18). Catalysed by malonate-semialdehyde dehydrogenase (acetylating) / methylmalonate-semialdehyde dehydrogenase: mmsA.
- D-Fructose 6-phosphate <=> D-Fructose 1,6-bisphosphate. ATP + D-Fructose 6-phosphate <=> ADP + D-Fructose 1,6-bisphosphate (R00756, EC 2.7.1.11). Catalysed by 6-phosphofructokinase 1: pfkA (DA391_22410).
- 6-Phospho-D-gluconate <=> 2-Dehydro-3-deoxy-6-phospho-D-gluconate. 6-Phospho-D-gluconate <=> 2-Dehydro-3-deoxy-6-phospho-D-gluconate + H2O (R02036, EC 4.2.1.12). Catalysed by phosphogluconate dehydratase: DA391_15215.
- Oxaloacetate <=> Phosphoenolpyruvate. ATP + Oxaloacetate <=> ADP + Phosphoenolpyruvate + CO2 (R00341, EC 4.1.1.49). Catalysed by phosphoenolpyruvate carboxykinase (ATP): pckA (DA391_00855).
- (S)-Malate <=> Pyruvate + CO2. (S)-Malate + NADP+ <=> Pyruvate + CO2 + NADPH + H+ (R00216, EC 1.1.1.40). Catalysed by malate dehydrogenase (oxaloacetate-decarboxylating)(NADP+): DA391_06230.
- (Z)-But-2-ene-1,2,3-tricarboxylate <=> (2S,3R)-3-Hydroxybutane-1,2,3-tricarboxylate. (2S,3R)-3-Hydroxybutane-1,2,3-tricarboxylate <=> (Z)-But-2-ene-1,2,3-tricarboxylate + H2O (R04425, EC 4.2.1.99). Catalysed by aconitate hydratase 2 / 2-methylisocitrate dehydratase: acnB; aconitate hydratase A / 2-methylisocitrate dehydratase: acnA.
- Ethylene glycol <=> Glycolaldehyde. Ethylene glycol + NAD+ <=> Glycolaldehyde + NADH + H+ (R01781, EC 1.1.1.77). Catalysed by lactaldehyde reductase: DA391_17705.
- Glycolate <=> Glyoxylate. Glycolate + NADP+ <=> Glyoxylate + NADPH + H+ (R00465, EC 1.1.1.79). Catalysed by glyoxylate/hydroxypyruvate/2-ketogluconate reductase: DA391_00085; glyoxylate/hydroxypyruvate reductase: DA391_12320.
- Pyruvate <=> Phosphoenolpyruvate. ATP + Pyruvate <=> ADP + Phosphoenolpyruvate (R00200, EC 2.7.1.40). Catalysed by pyruvate kinase: DA391_11905, pyk (DA391_12180).
- Pyruvate <=> Acetyl-CoA. Pyruvate + CoA + NAD+ <=> Acetyl-CoA + CO2 + NADH + H+ (R00209, EC 1.2.1.104). Catalysed by pyruvate dehydrogenase E1 component: aceE (DA391_18530); dihydrolipoyl dehydrogenase: lpdA (DA391_18520), DA391_22230; pyruvate dehydrogenase E2 component (dihydrolipoyllysine-residue acetyltransferase): DA391_18525.
- Pyruvate <=> Acetyl-CoA. Acetyl-CoA + Formate <=> CoA + Pyruvate (R00212, EC 2.3.1.54). Catalysed by formate C-acetyltransferase: pflB (DA391_14440).
- Succinate semialdehyde <=> Succinate. Succinate semialdehyde + NAD+ + H2O <=> Succinate + NADH + H+ (R00713, EC 1.2.1.16). Catalysed by succinate-semialdehyde dehydrogenase / glutarate-semialdehyde dehydrogenase: DA391_01895.
- Succinate semialdehyde <=> Succinate. Succinate semialdehyde + NADP+ + H2O <=> Succinate + NADPH + H+ (R00714, EC 1.2.1.16, 1.2.1.79). Catalysed by succinate-semialdehyde dehydrogenase / glutarate-semialdehyde dehydrogenase: DA391_01895.
- L-Glutamate <=> L-Glutamine. 2 L-Glutamate + NADP+ <=> L-Glutamine + 2-Oxoglutarate + NADPH + H+ (R00114, EC 1.4.1.13). Catalysed by glutamate synthase (NADPH) large chain: DA391_02200; glutamate synthase (NADPH) small chain: DA391_02195.
- 2-Oxoglutarate <=> Succinyl-CoA. 2-Oxoglutarate + CoA + NAD+ <=> Succinyl-CoA + CO2 + NADH + H+ (R08549, EC 1.2.1.105). Catalysed by 2-oxoglutarate dehydrogenase E1 component: DA391_15595; dihydrolipoyl dehydrogenase: lpdA, DA391_22230; 2-oxoglutarate dehydrogenase E2 component (dihydrolipoamide succinyltransferase): DA391_15590.
- L-Glutamate <=> 4-Aminobutanoate. L-Glutamate <=> 4-Aminobutanoate + CO2 (R00261, EC 4.1.1.15). Catalysed by glutamate decarboxylase: DA391_06790, DA391_11370.
- L-Glutamate <=> L-Glutamyl-tRNA(Glu). tRNA(Glu) + L-Glutamate + ATP <=> L-Glutamyl-tRNA(Glu) + Diphosphate + AMP (R05578, EC 6.1.1.17). Catalysed by glutamyl-tRNA synthetase: DA391_06495.
- L-Glutamyl-tRNA(Glu) <=> (S)-4-Amino-5-oxopentanoate. L-Glutamyl-tRNA(Glu) + NADPH + H+ <=> (S)-4-Amino-5-oxopentanoate + tRNA(Glu) + NADP+ (R04109, EC 1.2.1.70). Catalysed by glutamyl-tRNA reductase: DA391_12370.
- (S)-4-Amino-5-oxopentanoate <=> 5-Aminolevulinate. 5-Aminolevulinate <=> (S)-4-Amino-5-oxopentanoate (R02272, EC 5.4.3.8). Catalysed by glutamate-1-semialdehyde 2,1-aminomutase: hemL (DA391_18365).
- 5-Aminolevulinate <=> Porphobilinogen. 2 5-Aminolevulinate <=> Porphobilinogen + 2 H2O (R00036, EC 4.2.1.24). Catalysed by porphobilinogen synthase: DA391_21530.
- Porphobilinogen <=> Hydroxymethylbilane. 4 Porphobilinogen + H2O <=> Hydroxymethylbilane + 4 Ammonia (R00084, EC 2.5.1.61). Catalysed by hydroxymethylbilane synthase: DA391_21905.
- Hydroxymethylbilane <=> Uroporphyrinogen III. Hydroxymethylbilane <=> Uroporphyrinogen III + H2O (R03165, EC 4.2.1.75). Catalysed by uroporphyrinogen-III synthase: DA391_21910.
- Uroporphyrinogen III <=> Precorrin 2. 2 S-Adenosyl-L-methionine + Uroporphyrinogen III <=> 2 S-Adenosyl-L-homocysteine + Precorrin 2 (R03194, EC 2.1.1.107). Catalysed by uroporphyrin-III C-methyltransferase / precorrin-2 dehydrogenase / sirohydrochlorin ferrochelatase: cobA (DA391_00950), cobA (DA391_18250); uroporphyrin-III C-methyltransferase: cobA (DA391_08050); uroporphyrin-III C-methyltransferase: DA391_21915.
- Precorrin 2 <=> Sirohydrochlorin. Precorrin 2 + NAD+ <=> Sirohydrochlorin + NADH + H+ (R03947, EC 1.3.1.76). Catalysed by uroporphyrin-III C-methyltransferase / precorrin-2 dehydrogenase / sirohydrochlorin ferrochelatase: cobA.
- Isocitrate <=> Glyoxylate. Isocitrate <=> Succinate + Glyoxylate (R00479, EC 4.1.3.1). Catalysed by isocitrate/methylisocitrate lyase: DA391_01480.
- 3-Phospho-D-glycerate <=> 3-Phosphonooxypyruvate. 3-Phospho-D-glycerate + NAD+ <=> 3-Phosphonooxypyruvate + NADH + H+ (R01513, EC 1.1.1.95). Catalysed by D-3-phosphoglycerate dehydrogenase / 2-oxoglutarate reductase: DA391_04345.

The pathway described above: Microbial metabolism in diverse environments - Yersinia massiliensis
KEGG pathway yma01120
Class: Pathway map
